One subsystem of 515619.6.PATRIC.KEGGprot.bhi (csbl/cdifficile_diet_interactions), a genome-scale metabolic model of an organism or community that the file does not name: 10 reactions and 10 genes.
The model file names no subsystems; reactions are grouped by the subsystem or pathway that their identifiers have in BiGG, VMH, KEGG or MetaCyc, so a group may be only a fragment of its pathway.
Identifiers like ere:EUBREC_3130 are KEGG genes, often of other species, which seem to stand in for this genome's matching genes.

reaction | equation | compartment | EC | gene rule | PMID
3,4-Dihydroxy-2-butanone 4-phosphate synthase | D-Ribulose5-phosphate => Formate + 3-4-dihydroxy-2-butanone4-phosphate + H+ | cytosol | 4.1.99.12 | ere:EUBREC_3130 | -
5-amino-6-(D-ribitylamino)uracil butanedionetransferase | 4--1-D-Ribitylamino-5-aminouracil + 3-4-dihydroxy-2-butanone4-phosphate => 6-7-Dimethyl-8--1-D-ribityllumazine + 2 H2O + Phosphate + H+ | cytosol | 2.5.1.78 | ere:EUBREC_3129 | -
6,7-Dimethyl-8-(1-D-ribityl)lumazine:6,7-dimethyl-8-(1-D-ribityl) | H+ + 2 6-7-Dimethyl-8--1-D-ribityllumazine => Riboflavin + 4--1-D-Ribitylamino-5-aminouracil | cytosol | 2.5.1.9 | ere:EUBREC_3131 | -
ATP:riboflavin 5'-phosphotransferase | Riboflavin + ATP <=> ADP + FMN | cytosol | 2.7.1.26 | sbr:SY1_23010 or ere:EUBREC_1939 | -
ATP:FMN adenylyltransferase | ATP + FMN => PPi + FAD | cytosol | 2.7.7.2 | sbr:SY1_23010 or ere:EUBREC_1939 | -
Fmn Hydrolase | H2O + FMN => Phosphate + H+ + Riboflavin | cytosol | 3.1.3.-, 3.1.3.102, 3.1.3.2 | erm:EYR00_04730 or str:Sterm_0393 | -
GTP 7,8-8,9-dihydrolase (diphosphate-forming) | 3 H2O + GTP => 2,5-Diamino-6-(5'-phosphoribosylamino)-4-pyrimidineone + PPi + Formate + 3 H+ | cytosol | 3.5.4.25 | ere:EUBREC_3130 | -
2,5-Diamino-6-hydroxy-4-(5-phosphoribosylamino)-pyrimidine 2-aminohydrolase | H2O + H+ + 2,5-Diamino-6-(5'-phosphoribosylamino)-4-pyrimidineone => 5-Amino-6--5-phosphoribosylaminouracil + NH3 | cytosol | 3.5.4.26 | ere:EUBREC_3132 | -
5-Amino-6-(5-Phosphoribitylamino)Uracil:Nadp+ 1'-Oxidoreductase | 5-Amino-6--5-phosphoribitylaminouracil + NADP <=> NADPH + H+ + 5-Amino-6--5-phosphoribosylaminouracil | cytosol | 1.1.1.193 | ere:EUBREC_3132 | -
5-amino-6-(5-phosphoribitylamino)uracil phosphatase | H2O + 5-Amino-6--5-phosphoribitylaminouracil => Phosphate + 4--1-D-Ribitylamino-5-aminouracil | cytosol | 3.1.3.-, 3.1.3.104 | bso:BSNT_06749 or erm:EYR00_04730 or afl:Aflv_2156 or str:Sterm_0393 | -

Genes: ere:EUBREC_3130, ere:EUBREC_3129, sbr:SY1_23010, ere:EUBREC_1939, ere:EUBREC_3132, bso:BSNT_06749, erm:EYR00_04730, afl:Aflv_2156, str:Sterm_0393, ere:EUBREC_3131

Subsystem: Riboflavin metabolism